One subsystem of AGORA2 Klebsiella pneumoniae 1191100241, a genome-scale metabolic model of Klebsiella pneumoniae 1191100241, version 2.01: 15 reactions and 22 genes.
Reactions are grouped by the subsystem they have in other AGORA2 strains.

1. 3,4-Dihydroxy-2-butanone-4-phosphate synthase, EC 4.1.99.12
   D-ribulose 5-phosphate(2-) => 3,4-dihydroxy-2-butanone 4-phosphate + Formate + H+  (cytoplasm)
   Genes: (WP_002901778.1 or ISC_RS0115615) and ISC_RS0114775

2. riboflavin synthase, EC 2.5.1.9
   4-(1-D-Ribitylamino)-5-aminouracil + 3,4-dihydroxy-2-butanone 4-phosphate => 6,7-Dimethyl-8-(1-D-ribityl)lumazine + 2 H2O + phosphate  (cytoplasm)
   Genes: ISC_RS0117730 or WP_001021161.1

3. riboflavin synthase, EC 2.5.1.9
   2 6,7-Dimethyl-8-(1-D-ribityl)lumazine => 4-(1-D-Ribitylamino)-5-aminouracil + Riboflavin  (cytoplasm)
   Genes: ISC_RS0127430

4. CTP:riboflavin 5-phosphotransferase
   CTP + Riboflavin <=> CDP + FMN + H+  (cytoplasm)
   Genes: WP_004900844.1

5. Acid Phosphatase (FMN), EC 3.1.3.2
   FMN + H2O => phosphate + Riboflavin  (cytoplasm)
   Genes: WP_004187985.1 or WP_002895889.1

6. Riboflavin Kinase, EC 2.7.1.26
   ATP + Riboflavin => ADP + FMN + H+  (cytoplasm)
   Genes: ISC_RS0103210 and ISC_RS0103210

7. FMN Adenylyltransferase, EC 2.7.7.2
   ATP + FMN + H+ => FAD + Diphosphate  (cytoplasm)
   Genes: ISC_RS0103210 and ISC_RS0103210

8. FMN reductase, EC 1.5.1.29
   FMN + H+ + NADH => Reduced FMN + NAD+  (cytoplasm)
   Genes: ISC_RS0124060 or WP_002898812.1

9. Ferroxidase, EC 1.16.3.1
   4 Fe2+ + 4 H+ + O2 => 4 Fe3+ + 2 H2O  (cytoplasm)
   Genes: ISC_RS0121590

10. GTP cyclohydrolase II, EC 3.5.4.25
   GTP + 3 H2O => 2,5-Diamino-6-hydroxy-4-(5-phosphoribosylamino)-pyrimidine + Formate + 2 H+ + Diphosphate  (cytoplasm)
   Genes: ISC_RS0115615 or WP_002901778.1

11. diaminohydroxyphosphoribosylaminopyrimidine deaminase, EC 3.5.4.26
   2,5-Diamino-6-hydroxy-4-(5-phosphoribosylamino)-pyrimidine + H2O + H+ => 5-Amino-6-(5-phosphoribosylamino)uracil + Ammonium  (cytoplasm)
   Genes: ISC_RS0117725 and (ISC_RS0117725 or WP_004152032.1)

12. 5-amino-6-(5-phosphoribosylamino)uracil reductase, EC 1.1.1.193
   5-Amino-6-(5-phosphoribosylamino)uracil + H+ + NADPH => 5-Amino-6-(5-phosphoribitylamino)uracil + NADP+  (cytoplasm)
   Genes: ISC_RS0117725 or ISC_RS0117725

13. pyrimidine phosphatase, EC 3.1.3.-
   5-Amino-6-(5-phosphoribitylamino)uracil + H2O => 4-(1-D-Ribitylamino)-5-aminouracil + phosphate  (cytoplasm)
   Genes: WP_002911505.1

14. GTP diphosphokinase, EC 2.7.6.5
   ATP + GTP => AMP + Guanosine 3-diphosphate 5-triphosphate + H+  (cytoplasm)
   Genes: ISC_RS0112515

15. 5-Nucleotidase (dTMP), EC 3.1.3.35, 3.1.3.5, 3.1.3.89
   H2O + NMN => phosphate + N-Ribosylnicotinamide  (cytoplasm)
   Genes: ISC_RS0100050 or WP_019725286.1 or ISC_RS0114550 or ISC_RS0125685 or ISC_RS0122555

Subsystem: Vitamin B2 metabolism